L-lysine degradation I in an organism or community that the file does not name
Subsystem of GCA_000024265.1 (dienerlab/2026_strain_course), a genome-scale metabolic model of an organism or community that the file does not name. It holds 4 reactions and 2 genes.

1. 3-aminopropanal:NAD+ oxidoreductase, EC 1.2.1.3
   2 H+ + NADH + beta-Alanine ⇌ H2O + NAD + 3-Aminopropanal  (cytosol)
   Genes: CP001726_1_1834 or CP001726_1_2473

2. glutarate-semialdehyde:NAD+ oxidoreductase, EC 1.2.1.20
   H2O + NAD + 5-Oxopentanoate ⇌ 2 H+ + NADH + Glutarate  (cytosol)
   Genes: CP001726_1_1834

3. 4-aminobutanal:NAD+ 1-oxidoreductase, EC 1.2.1.3
   H2O + NAD + 4-Aminobutanal → 2 H+ + NADH + GABA  (cytosol)
   Genes: CP001726_1_1834 or CP001726_1_2473

4. 1-pyrroline dehydrogenase, EC 1.2.1.19
   2 H2O + NAD + 1-Pyrroline → 2 H+ + NADH + GABA  (cytosol)
   Genes: CP001726_1_1834

Genes: CP001726_1_1834, CP001726_1_2473